Bisphenol degradation in Zymomonas mobilis subsp. mobilis (strain ATCC 31821 / ZM4 / CP4)
Subsystem of Path2Models BMID000000141262, a genome-scale metabolic model of Zymomonas mobilis subsp. mobilis (strain ATCC 31821 / ZM4 / CP4). It holds 1 reaction and 1 gene.
The model assigns no subsystems; reactions are grouped by the KEGG pathway of their KEGG reaction, so a group may be only a fragment of its pathway. Arrows are two-way because the pipeline did not curate directions.

- H(+) + 4-hydroxybenzoate + hydroquinone <-> 4-Hydroxyphenyl-4-hydroxybenzoate + H2O in the intracellular. R09105 (EC 3.1.1.-), encoded by ZMO0893.